Pathway: Pyruvate metabolism - Prosthecochloris sp. CIB 2401
KEGG pathway proc00620
Organism: Prosthecochloris sp. CIB 2401 (Prokaryotes > Bacteria > Chlorobiota > Prosthecochloris)
Derived from the reference map by orthology, which does not show that the pathway is active here.
Class: Metabolism > Carbohydrate metabolism

## Pyruvate oxidation, pyruvate => acetyl-CoA (module M00307, complete in this genome)
1. Pyruvate + Thiamin diphosphate => 2-(alpha-Hydroxyethyl)thiamine diphosphate. Reaction R00014. No gene is listed for this step.
2. 2-(alpha-Hydroxyethyl)thiamine diphosphate + Enzyme N6-(lipoyl)lysine => [Dihydrolipoyllysine-residue acetyltransferase] S-acetyldihydrolipoyllysine + Thiamin diphosphate. Reaction R03270. No gene is listed for this step.
3. [Dihydrolipoyllysine-residue acetyltransferase] S-acetyldihydrolipoyllysine <=> Acetyl-CoA + Enzyme N6-(dihydrolipoyl)lysine. Reaction R02569. No gene is listed for this step.
- Alternative to steps 1-3: Pyruvate => Acetyl-CoA. Pyruvate + CoA + NAD+ <=> Acetyl-CoA + CO2 + NADH + H+ (R00209, EC 1.2.1.104). Catalysed by dihydrolipoyl dehydrogenase: pdhD (Ptc2401_00748). Alternatively: 2 Reduced ferredoxin + Acetyl-CoA + CO2 + 2 H+ <=> 2 Oxidized ferredoxin + Pyruvate + CoA (R01196, EC 1.2.7.1, 1.2.7.11). Catalysed by 2-oxoglutarate/2-oxoacid ferredoxin oxidoreductase subunit alpha: korA (Ptc2401_00275); 2-oxoglutarate/2-oxoacid ferredoxin oxidoreductase subunit beta: korB (Ptc2401_00274); pyruvate-ferredoxin/flavodoxin oxidoreductase: nifJ (Ptc2401_00553). Alternatively: Pyruvate + CoA + Oxidized flavodoxin <=> Acetyl-CoA + CO2 + Reduced flavodoxin (R10866, EC 1.2.8.1). Catalysed by pyruvate-ferredoxin/flavodoxin oxidoreductase: nifJ.
4. Enzyme N6-(dihydrolipoyl)lysine <=> Enzyme N6-(lipoyl)lysine. Enzyme N6-(dihydrolipoyl)lysine + NAD+ <=> Enzyme N6-(lipoyl)lysine + NADH + H+ (R07618, EC 1.8.1.4). Catalysed by dihydrolipoyl dehydrogenase: pdhD.

## Further reactions
- Pyruvate <=> Phosphoenolpyruvate. ATP + Pyruvate + Orthophosphate <=> AMP + Phosphoenolpyruvate + Diphosphate (R00206, EC 2.7.9.1). Catalysed by pyruvate, orthophosphate dikinase: ppdK (Ptc2401_01847).
- Oxaloacetate <=> (S)-Malate. (S)-Malate + NAD+ <=> Oxaloacetate + NADH + H+ (R00342, EC 1.1.1.37). Catalysed by malate dehydrogenase: mdh (Ptc2401_00606).
- Acetyl phosphate => Acetate. Acetyl phosphate + H2O <=> Acetate + Orthophosphate (R00317, EC 3.6.1.7). Catalysed by acylphosphatase: acyP (Ptc2401_00078).
- Acetate <=> Acetyl adenylate. ATP + Acetate <=> Diphosphate + Acetyl adenylate (R00316, EC 6.2.1.1). Catalysed by acetyl-CoA synthetase: acsA (Ptc2401_00533).
- Acetyl adenylate <=> Acetyl-CoA. Acetyl adenylate + CoA <=> AMP + Acetyl-CoA (R00236, EC 6.2.1.1). Catalysed by acetyl-CoA synthetase: acsA.
- Acetyl-CoA => (R)-2-Hydroxybutane-1,2,4-tricarboxylate. Acetyl-CoA + H2O + 2-Oxoglutarate <=> (R)-2-Hydroxybutane-1,2,4-tricarboxylate + CoA (R00271, EC 2.3.3.14). Catalysed by homocitrate synthase NifV: leuA_4 (Ptc2401_01787).
- Pyruvate => Oxaloacetate. ATP + Pyruvate + HCO3- <=> ADP + Orthophosphate + Oxaloacetate (R00344, EC 6.4.1.1). Catalysed by pyruvate carboxylase subunit B: cfiA (Ptc2401_01011).
- Acetyl-CoA => Malonyl-CoA. ATP + Acetyl-CoA + HCO3- <=> ADP + Orthophosphate + Malonyl-CoA (R00742, EC 6.4.1.2). Catalysed by acetyl-CoA carboxylase, biotin carboxylase subunit: accC (Ptc2401_00269); acetyl-CoA carboxylase carboxyl transferase subunit alpha: accA (Ptc2401_00273); acetyl-CoA carboxylase carboxyl transferase subunit beta: accD (Ptc2401_01930); acetyl-CoA carboxylase biotin carboxyl carrier protein: accB (Ptc2401_00270).
- Acetyl-CoA => alpha-Isopropylmalate. alpha-Isopropylmalate + CoA <=> Acetyl-CoA + 3-Methyl-2-oxobutanoic acid + H2O (R01213, EC 2.3.3.13). Catalysed by 2-isopropylmalate synthase: leuA_1 (Ptc2401_00144), leuA_2 (Ptc2401_01590), leuA_3 (Ptc2401_01593).
- (R)-Lactate => Pyruvate. (R)-Lactate + 2 Ferricytochrome c <=> Pyruvate + 2 Ferrocytochrome c + 2 H+ (R00197, EC 1.1.2.4). Catalysed by D-lactate dehydrogenase (cytochrome): Ptc2401_01621.
- Oxaloacetate <=> Phosphoenolpyruvate. GTP + Oxaloacetate <=> GDP + Phosphoenolpyruvate + CO2 (R00431, EC 4.1.1.32). Catalysed by phosphoenolpyruvate carboxykinase (GTP): pckG (Ptc2401_00049).
- Oxaloacetate <=> Phosphoenolpyruvate. ITP + Oxaloacetate <=> IDP + Phosphoenolpyruvate + CO2 (R00726, EC 4.1.1.32). Catalysed by phosphoenolpyruvate carboxykinase (GTP): pckG.
- Oxaloacetate => Pyruvate. Oxaloacetate + 2 Sodium cation <=> Pyruvate + CO2 + 2 Sodium cation (R12212, EC 7.2.4.2). Catalysed by oxaloacetate decarboxylase (Na+ extruding) subunit gamma: Ptc2401_01010; carboxybiotin decarboxylase: gcdB (Ptc2401_01012).
- (S)-Malate <=> Fumarate. (S)-Malate <=> Fumarate + H2O (R01082, EC 4.2.1.2). Catalysed by fumarate hydratase subunit alpha: ttdA (Ptc2401_00818); fumarate hydratase subunit beta: fumB (Ptc2401_00817); fumarate hydratase, class II: fumC (Ptc2401_00999).
- Acetaldehyde <=> Acetate. Acetaldehyde + NAD+ + H2O <=> Acetate + NADH + H+ (R00710, EC 1.2.1.3). Catalysed by aldehyde dehydrogenase (NAD+): alkH (Ptc2401_01993).
- (R)-S-Lactoylglutathione => (R)-Lactate. (R)-S-Lactoylglutathione + H2O <=> Glutathione + (R)-Lactate (R01736, EC 3.1.2.6). Catalysed by hydroxyacylglutathione hydrolase: blh (Ptc2401_00228).

## Compounds on the reference map, across all species
Pyruvate; Acetyl-CoA; Acetate; Oxaloacetate; Succinate; Formate; Thiamin diphosphate; Phosphoenolpyruvate; Malonyl-CoA; Acetaldehyde; Fumarate; (S)-Malate; (S)-Lactate; Acetyl phosphate; (R)-Lactate; Acetoacetyl-CoA; (S)-Lactaldehyde; Ethanol; Methylglyoxal; (R)-Lactaldehyde; (R)-2-Hydroxybutane-1,2,4-tricarboxylate; (R)-2-Ethylmalate; alpha-Isopropylmalate; Acetylenedicarboxylate; (R)-S-Lactoylglutathione; 2-Hydroxyethylenedicarboxylate; 2-(alpha-Hydroxyethyl)thiamine diphosphate; Acetyl adenylate; 2-Propylmalate; Enzyme N6-(lipoyl)lysine; Enzyme N6-(dihydrolipoyl)lysine; [Dihydrolipoyllysine-residue acetyltransferase] S-acetyldihydrolipoyllysine

## Modules complete in this genome
- Pyruvate oxidation, pyruvate => acetyl-CoA (M00307)

## Related pathways
- Glycolysis / Gluconeogenesis; Citrate cycle (TCA cycle); Fatty acid biosynthesis; Alanine, aspartate and glutamate metabolism; Glycine, serine and threonine metabolism; Valine, leucine and isoleucine biosynthesis; Lysine biosynthesis; Glyoxylate and dicarboxylate metabolism; Propanoate metabolism; Butanoate metabolism; Nicotinate and nicotinamide metabolism
